One subsystem of Escherichia coli K12 SEED model (ModelSEED/ProjectNotebooks), a genome-scale metabolic model of Escherichia coli K-12: 15 reactions and 14 genes.
The model file names no subsystems; reactions are grouped by the subsystem or pathway that their identifiers have in BiGG, VMH, KEGG or MetaCyc, so a group may be only a fragment of its pathway.

reaction | equation | compartment | EC | gene rule | PMID
Nicotinate-nucleotide:dimethylbenzimidazole | Nicotinate ribonucleotide + Dimethylbenzimidazole → H+ + Niacin + alpha-Ribazole 5'-phosphate | cytosol | 2.4.2.21 | peg.1965 | -
alpha-ribazole 5-phosphate phosphatase | H2O + alpha-Ribazole 5'-phosphate → Phosphate + H+ + alpha-Ribazole | cytosol | 3.1.3.73 | peg.639 | -
Adenosylcobalamin 5'-phosphate synthase | alpha-Ribazole + Adenosylcobinamide-GDP → GMP + Calomide | cytosol | 2.7.8.26 | peg.1966 | -
Adenosyl cobinamide kinase | ATP + Adenosyl cobinamide → ADP + H+ + Adenosyl cobinamide phosphate | cytosol | 2.7.1.156 | peg.1967 | -
Adenosyl cobinamide phosphate guanyltransferase | GTP + H+ + Adenosyl cobinamide phosphate → PPi + Adenosylcobinamide-GDP | cytosol | 2.7.7.62 | peg.1967 | -
Protoporphyrin ferro-lyase | Protoporphyrin + Fe2+ → Heme + 2 H+ | cytosol | 4.99.1.1 | peg.471 | -
Heme O synthase | H2O + Heme + Farnesyldiphosphate → PPi + hemeO | cytosol | 2.5.1.- | peg.425 | -
L-Glutamate:tRNA(Glu) ligase (AMP-forming) | ATP + L-Glutamate + H+ + tRNA-Glu → PPi + AMP + L-Glutamyl-tRNA-Glu | cytosol | 6.1.1.17 | peg.2371 | -
L-glutamate-semialdehyde: NADP+ | NADPH + H+ + L-Glutamyl-tRNA-Glu → NADP + L-Glutamate1-semialdehyde + tRNA-Glu | cytosol | 1.2.1.70 | peg.1196 | -
(S)-4-Amino-5-oxopentanoate 4,5-aminomutase | L-Glutamate1-semialdehyde → 5-Aminolevulinate | cytosol | 5.4.3.8 | peg.155 | -
5-Aminolevulinate hydro-lyase(adding 5-aminolevulinate and | 2 5-Aminolevulinate → 2 H2O + H+ + Porphobilinogen | cytosol | 4.2.1.24 | peg.366 | -
Porphobilinogen ammonia-lyase (polymerizing) | H2O + 4 Porphobilinogen → 4 NH3 + Hydroxymethylbilane | cytosol | 2.5.1.61 | peg.3730 | -
Hydroxymethylbilane hydro-lyase(cyclizing) | Hydroxymethylbilane → H2O + UroporphyrinogenIII | cytosol | 4.2.1.75 | peg.3729 | -
Uroporphyrinogen-III carboxy-lyase | 4 H+ + UroporphyrinogenIII → 4 CO2 + CoproporphyrinogenIII | cytosol | 4.1.1.37 | peg.3910 | -
Coproporphyrinogen:oxygen oxidoreductase(decarboxylating) | O2 + 2 H+ + CoproporphyrinogenIII → 2 H2O + 2 CO2 + ProtoporphyrinogenIX | cytosol | 1.3.3.3 | peg.2404 | -

Genes: peg.1966, peg.1965, peg.1967, peg.425, peg.2371, peg.1196, peg.366, peg.3730, peg.3729, peg.3910, peg.2404, peg.471, peg.155, peg.639

Subsystem: Porphyrin and chlorophyll metabolism